One subsystem of 2702.454 (emmamglass/bacterialvaginosis_interactions), a genome-scale metabolic model of Gardnerella vaginalis: 3 reactions and 4 genes.
The model file names no subsystems; reactions are grouped by the subsystem or pathway that their identifiers have in BiGG, VMH, KEGG or MetaCyc, so a group may be only a fragment of its pathway.
The model names genes by KEGG entries, such as apv:Apar_0129. These are probably homologs, not this organism's own genes.

1. Transketolase, Putative, EC 2.2.1.1
   D-fructose-6-phosphate + Glyceraldehyde3-phosphate ⇌ D-Xylulose5-phosphate + D-Erythrose4-phosphate  (cytosol)
   Genes: apv:Apar_0129 or gvg:HMPREF0421_20791

2. Sedoheptulose 1,7-Bisphosphate D-Glyceraldehyde-3-Phosphate-Lyase, EC 4.1.2.-, 4.1.2.13
   Glycerone-phosphate + D-Erythrose4-phosphate ⇌ Sedoheptulose 1,7-bisphosphate  (cytosol)
   Genes: gvh:HMPREF9231_1338

3. D-fructose-6-phosphate D-erythrose-4-phosphate-lyase (adding phosphate, acetyl-phosphate-forming), EC 4.1.2.22
   6-O-phosphonato-beta-D-fructofuranose + Phosphate → H2O + Acetylphosphate + D-Erythrose4-phosphate  (cytosol)
   Genes: gvg:HMPREF0421_20576

Genes: gvh:HMPREF9231_1338, apv:Apar_0129, gvg:HMPREF0421_20791, gvg:HMPREF0421_20576

Subsystem: Carbon fixation in photosynthetic organisms